Tyrosine metabolism in Homo sapiens
Subsystem of Generic genome-scale metabolic model of Homo sapiens (QuantitativeBiology/ai-hackathon-humangem), a genome-scale metabolic model of Homo sapiens. It holds 77 reactions and 50 genes.

1. Tyrosinase, EC 1.14.18.-
   5,6-dihydroxyindole-2-carboxylate => Melanin  (cytosol)
   Genes: TYRP1
   Evidence: PMID 9434945

2. Steryl-Sulfatase, EC 3.1.6.2
   3,3-diiodo-L-thyronine-4-O-sulfate + H2O <=> 3,3-diiodo-L-thyronine + H+ + sulfate  (Golgi apparatus)
   Genes: STS
   Evidence: PMID 11861502, 2765556, 3988241, 7263841, 8767510

3. Steryl-Sulfatase, EC 3.1.6.2
   3,5-diiodo-L-thyronine-4-O-sulfate + H2O <=> 3,5-diiodo-L-thyronine + H+ + sulfate  (Golgi apparatus)
   Genes: STS
   Evidence: PMID 11861502, 2765556, 3988241, 7263841, 8767510

4. Steryl-Sulfatase, EC 3.1.6.2
   3-monoiodo-L-thyronine-4-O-sulfate + H2O <=> 3-monoiodo-L-thyronine + H+ + sulfate  (Golgi apparatus)
   Genes: STS
   Evidence: PMID 11861502, 2765556, 3988241, 7263841, 8767510

5. Steryl-Sulfatase, EC 3.1.6.2
   3,3-diiodo-L-thyronine-4-O-sulfate + H2O <=> 3,3-diiodo-L-thyronine + H+ + sulfate  (endoplasmic reticulum)
   Genes: STS
   Evidence: PMID 11861502, 2765556, 3988241, 7263841, 8767510

6. Steryl-Sulfatase, EC 3.1.6.2
   3,5-diiodo-L-thyronine-4-O-sulfate + H2O <=> 3,5-diiodo-L-thyronine + H+ + sulfate  (endoplasmic reticulum)
   Genes: STS
   Evidence: PMID 11861502, 2765556, 3988241, 7263841, 8767510

7. Steryl-Sulfatase, EC 3.1.6.2
   3-monoiodo-L-thyronine-4-O-sulfate + H2O <=> 3-monoiodo-L-thyronine + H+ + sulfate  (endoplasmic reticulum)
   Genes: STS
   Evidence: PMID 11861502, 2765556, 3988241, 7263841, 8767510

8. Glucuronosyltransferase, EC 2.4.1.17
   UDP-glucuronate + 3,5,3,5-Tetraiodothyroacetate => H+ + UDP + 3,5,3,5-Tetraiodothyroacetate-Beta-D-Glucuronoside  (cytosol)
   Genes: UGT1A1
   Evidence: PMID 3090812, 7364927, 8070342, 9633995

9. Glucuronosyltransferase, EC 2.4.1.17
   UDP-glucuronate + 3,5,3,5-Tetraiodothyroacetate => H+ + UDP + 3,5,3,5-Tetraiodothyroacetate-Beta-D-Glucuronoside  (endoplasmic reticulum)
   Genes: UGT2B10 or UGT2B28 or UGT2B4 or UGT1A6 or UGT2B7 or UGT2B15 or UGT2B17 or UGT2B11 or UGT1A5 or UGT1A9 or UGT1A1 or UGT1A10 or UGT1A3 or UGT1A7 or UGT1A4
   Evidence: PMID 3090812, 7364927, 8070342, 9633995

10. Glucuronosyltransferase, EC 2.4.1.17
   UDP-glucuronate + 3,3,5-Triiodothyroacetate => H+ + UDP + 3,3,5-Triiodothyroacetate-Beta-D-Glucuronoside  (cytosol)
   Genes: UGT1A1
   Evidence: PMID 2229315, 8070342, 9633995

11. Glucuronosyltransferase, EC 2.4.1.17
   UDP-glucuronate + 3,3,5-Triiodothyroacetate => H+ + UDP + 3,3,5-Triiodothyroacetate-Beta-D-Glucuronoside  (endoplasmic reticulum)
   Genes: UGT2B10 or UGT2B28 or UGT2B4 or UGT1A6 or UGT2B7 or UGT2B15 or UGT2B17 or UGT2B11 or UGT1A5 or UGT1A9 or UGT1A1 or UGT1A10 or UGT1A3 or UGT1A7 or UGT1A4
   Evidence: PMID 2229315, 8070342, 9633995

12. Glucuronosyltransferase, EC 2.4.1.17
   UDP-glucuronate + 3,5,3-Triiodothyroacetate => H+ + UDP + 3,5,3-Triiodothyroacetate-Beta-D-Glucuronoside  (cytosol)
   Genes: UGT1A1
   Evidence: PMID 2229315, 8070342, 9633995

13. Glucuronosyltransferase, EC 2.4.1.17
   UDP-glucuronate + 3,5,3-Triiodothyroacetate => H+ + UDP + 3,5,3-Triiodothyroacetate-Beta-D-Glucuronoside  (endoplasmic reticulum)
   Genes: UGT2B10 or UGT2B28 or UGT2B4 or UGT1A6 or UGT2B7 or UGT2B15 or UGT2B17 or UGT2B11 or UGT1A5 or UGT1A9 or UGT1A1 or UGT1A10 or UGT1A3 or UGT1A7 or UGT1A4
   Evidence: PMID 2229315, 8070342, 9633995

14. Glucuronosyltransferase, EC 2.4.1.17
   UDP-glucuronate + 3,5-Diiodothyroacetate => H+ + UDP + 3,5-Diiodothyroacetate-Beta-D-Glucuronoside  (cytosol)
   Genes: UGT1A1
   Evidence: PMID 2627761, 7410532, 8070342, 9633995

15. Glucuronosyltransferase, EC 2.4.1.17
   UDP-glucuronate + 3,5-Diiodothyroacetate => H+ + UDP + 3,5-Diiodothyroacetate-Beta-D-Glucuronoside  (endoplasmic reticulum)
   Genes: UGT2B10 or UGT2B28 or UGT2B4 or UGT1A6 or UGT2B7 or UGT2B15 or UGT2B17 or UGT2B11 or UGT1A5 or UGT1A9 or UGT1A1 or UGT1A10 or UGT1A3 or UGT1A7 or UGT1A4
   Evidence: PMID 2627761, 7410532, 8070342, 9633995

16. Glutathione Transferase, EC 2.5.1.18
   GSH + L-dopaquinone <=> 5-S-glutathionyl-L-dopa  (peroxisome)
   Genes: GSTK1
   Evidence: PMID 10903891

17. Glutathione Transferase, EC 2.5.1.18
   adrenochrome + GSH <=> 5-S-glutathionyl-adrenochrome hydroquinone  (peroxisome)
   Genes: GSTK1
   Evidence: PMID 9038184, 9164836

18. Glutathione Transferase, EC 2.5.1.18
   GSH + noradrenochrome <=> 5-S-glutathionyl-noradrenochrome hydroquinone  (peroxisome)
   Genes: GSTK1
   Evidence: PMID 9038184, 9164836

19. Glutathione Transferase, EC 2.5.1.18
   GSH + L-dopachrome <=> 5-S-glutathionyl-dopachrome hydroquinone  (peroxisome)
   Genes: GSTK1
   Evidence: PMID 10903891

20. Peroxidase, EC 1.11.1.7
   dopamine + H2O2 => dopamine-O-quinone + 2 H2O  (lysosome)
   Genes: MPO
   Evidence: PMID 9164836

21. Peroxidase, EC 1.11.1.7
   dopamine + H2O2 => dopamine-O-quinone + 2 H2O  (peroxisome)
   Evidence: PMID 9164836

22. Glutathione Transferase, EC 2.5.1.18
   dopamine-O-quinone + GSH <=> 5-S-glutathionyl-dopamine  (peroxisome)
   Genes: GSTK1
   Evidence: PMID 10903891, 9164836

23. Tyrosinase, EC 1.14.18.1
   hordenine + O2 => H2O + N,N-dimethyldopaminequinone  (Golgi apparatus)
   Genes: TYR
   Evidence: PMID 10620346

24. Tyrosinase, EC 1.14.18.1
   hordenine + O2 => H2O + N,N-dimethyldopaminequinone  (lysosome)
   Genes: TYR
   Evidence: PMID 10620346

25. Methionine Synthase, EC 2.1.1.13
   noradrenaline => 5 H+ + noradrenochrome  (endoplasmic reticulum)

26. L-phenylalanine carboxy-lyase (phenylethylamine-forming), EC 4.1.1.28
   H+ + phenylalanine => CO2 + phenethylamine  (cytosol)
   Genes: DDC

27. Phenethylamine:oxygen oxidoreductase (deaminating), EC 1.4.3.4, 1.4.3.21
   H2O + O2 + phenethylamine => H+ + H2O2 + NH3 + phenylacetaldehyde  (cytosol)
   Genes: AOC1 or MAOB or AOC3 or AOC2 or MAOA

28. Phenylacetaldehyde:NAD+ oxidoreductase, EC 1.2.1.5, 1.2.1.39
   H2O + NAD+ + phenylacetaldehyde => 2 H+ + NADH + phenylacetate  (cytosol)
   Genes: ALDH3B1 or ALDH3A1 or ALDH3B2
   Evidence: PMID 15230339

29. Aldehyde:NADP+ oxidoreductase, EC 1.2.1.5
   2 H+ + NADPH + phenylacetate <=> H2O + NADP+ + phenylacetaldehyde  (cytosol)
   Genes: ALDH3B1 or ALDH3A1 or ALDH3B2
   Evidence: PMID 17379813, 18621017

30. Formation of Tyraminium
   H+ + NADPH + O2 + phenethylamine => H2O + NADP+ + tyramine  (cytosol)
   Evidence: PMID 23683503

31. aryl sulfotransferase (PAPS), EC 2.8.2.1
   PAPS + tyramine => H+ + PAP + tyramine-O-sulfate  (cytosol)
   Genes: SULT1A1 or SULT1A2 or SULT1A4 or SULT1A3

32. Formation of Dopamine
   H+ + NADPH + O2 + tyramine => dopamine + H2O + NADP+  (cytosol)
   Evidence: PMID 23683503

33. aryl sulfotransferase (dopamine), EC 2.8.2.1
   dopamine + PAPS => dopamine-3-O-sulfate + H+ + PAP  (cytosol)
   Genes: SULT1A1 or SULT1A2 or SULT1A4 or SULT1A3

34. Dopamine 4-O-Sulfotransferase, EC 2.8.2.1
   dopamine + PAPS => H+ + PAP + Dopamine 4-O-Sulphate  (cytosol)
   Genes: SULT1A1 or SULT1A3
   Evidence: PMID 23683503

35. Dopamine 4-O-Glucuronidation, EC 2.4.1.17
   dopamine + UDP-glucuronate => H+ + UDP + Dopamine-4-O-Glucuronide  (cytosol)
   Evidence: PMID 19116261

36. Dopamine 3-O-Glucuronidation, EC 2.4.1.17
   dopamine + UDP-glucuronate => H+ + UDP + Dopamine-3-O-Glucuronide  (cytosol)
   Evidence: PMID 23683503

37. Tyrosinase: Dopamine Oxidation, EC 1.14.18.1
   2 dopamine + O2 => 2 dopamine-O-quinone + 2 H2O  (cytosol)
   Genes: TYR
   Evidence: PMID 10563835

38. Dopamine-O-Quinone Oxidase
   dopamine-O-quinone + H2O2 => H2O + 6-Hydroxydopamine-Quinone  (cytosol)
   Evidence: PMID 10563835

39. Dopamine-O-Quinone Cysteine Addition
   cysteine + dopamine-O-quinone => 5-S-Cysteinyldopamine  (cytosol)
   Evidence: PMID 14985818, 9952424

40. homogentisate hydroxylation, EC 4.1.1.-
   homogentisate + NADPH + O2 => CO2 + gentisate aldehyde + H2O + NADP+  (cytosol)

41. Gentisate aldehyde:NAD+ oxidoreductase, EC 1.2.1.29
   gentisate aldehyde + H2O + NAD+ => 2,5-dihydroxybenzoate + 2 H+ + NADH  (cytosol)
   Genes: AOX1
   Evidence: PMID 11569919, 16143537

42. aldehyde oxidase (gentisate aldehyde), EC 1.2.3.1
   gentisate aldehyde + H2O + O2 => 2,5-dihydroxybenzoate + H+ + H2O2  (cytosol)
   Genes: AOX1
   Evidence: PMID 11569919, 16143537

43. NADPH:oxygen oxidoreductase, EC 1.11.1.-, 1.6.3.1
   H+ + NADPH + O2 => H2O2 + NADP+  (cytosol)
   Genes: DUOX1 or DUOX2

44. sulfotransferase (noradrenaline), EC 2.8.2.1
   noradrenaline + PAPS => H+ + norepinephrine sulfate + PAP  (cytosol)
   Genes: SULT1A3

45. methylamine:oxygen oxidoreductase (deaminating) (copper-containing), EC 1.4.3.21, 1.4.3.22
   H2O + methylamine + O2 => formaldehyde + H+ + H2O2 + NH3  (cytosol)
   Genes: AOC1 or AOC3 or AOC2
   Evidence: PMID 11136547, 14715500, 9131641

46. S-(hydroxymethyl)glutathione formaldehyde-lyase (glutathione-forming), EC 4.4.1.22
   formaldehyde + GSH <=> hydroxymethylglutathione  (cytosol)

47. alcohol dehydrogenase (formaldehyde), EC 1.1.1.1
   formaldehyde + GSH + NAD+ <=> formylglutathione + H+ + NADH  (cytosol)
   Genes: ADHFE1 or ADH6 or ADH1A or ADH7 or ADH5 or ADH1C

48. aryl sulfotransferase (PAPS), EC 2.8.2.1
   PAPS + triiodothyronine => 3,5,3-triiodothyronine-4-sulfate + H+ + PAP  (cytosol)
   Genes: SULT1A1 or SULT1A2 or SULT1A4 or SULT1A3

49. L-tyrosine,tetrahydrobiopterin:oxygen oxidoreductase(3-hydroxylating), EC 1.14.16.2
   O2 + tetrahydrobiopterin + tyrosine => 4alpha-hydroxytetrahydrobiopterin + L-dopa  (cytosol)
   Genes: TH

50. 3,4-dihydroxy-L-phenylalanine:oxygen oxidoreductase, EC 1.14.18.1
   2 L-dopa + O2 => 2 H2O + 2 L-dopaquinone  (cytosol)
   Genes: TYR

51. 1,2-benzenediol:oxygen oxidoreductase, EC 1.14.18.1
   O2 + 2 tyrosine => 2 L-dopa  (cytosol)
   Genes: TYR

52. tyrosinase (4-coumarate), EC 1.14.18.1
   2 4-coumarate + O2 => 2 caffeate  (cytosol)

53. Acetylation of Tyrosine, EC 2.3.1.1
   acetyl-CoA + tyrosine => CoA + H+ + N-Acetyl-Tyrosine  (mitochondria)
   Evidence: PMID 7705801, 2507878, 11005799

54. Alternative Route for Formation of Succinylacetone, from Fumarylacetoacetate
   fumarylacetoacetate + H+ + NADH => NAD+ + Succinyl-Acetoacetate  (cytosol)
   Evidence: PMID 270706, 8790725, 12052898, 16448836, 7246125, 8776026

55. Alternative Route for Formation of Succinylacetone, from Succinyl-Acetoacetate
   H+ + Succinyl-Acetoacetate => CO2 + Succinylacetone  (cytosol)
   Evidence: PMID 270706, 8790725, 12052898, 16448836, 7246125, 8776026

56. Alternative Route for Formation of Succinylacetone, from Maleylacetoacetate
   4-maleylacetoacetate + H+ + NADH => NAD+ + Succinyl-Acetoacetate  (cytosol)
   Evidence: PMID 270706, 8790725, 12052898, 16448836, 7246125, 8776026

57. Formation of vanilpyruvic acid from Vanilalanine, EC 2.6.1.2
   3-O-methyldopa + AKG <=> glutamate + vanilpyruvic acid  (cytosol)
   Genes: GPT2 or GPT

58. Formation of Vanil-Lactate
   H+ + NADH + vanilpyruvic acid <=> NAD+ + Vanil-Lactate  (cytosol)

59. Acetylation of 3-Methoxy-Tyrosine
   3-O-methyldopa + acetyl-CoA => CoA + H+ + N-Acetylvanilalanine  (mitochondria)

60. 3, 4-Dihydroxyphenylethanol:NADP+ Reductase, EC 1.1.1.2
   3,4-dihydroxyphenylacetaldehyde + H+ + NADPH => NADP+ + 3,4-Dihydroxyphenylethanol  (cytosol)
   Genes: AKR1A1
   Evidence: PMID 10797558

61. Gamma-Glutamyltransferase, EC 2.3.2.2
   5-S-glutathionyl-L-dopa + H2O <=> glutamate + 5-S-Cysteinylglycine Dopa  (extracellular)
   Genes: GGT5
   Evidence: PMID 9195564

62. Cysteinylglycine Dipeptidase
   H2O + 5-S-Cysteinylglycine Dopa => 5-S-cysteinyldopa + glycine  (extracellular)
   Evidence: PMID 9195564

63. L-dopachrome reduction
   H+ + L-dopachrome + NADH <=> 2-carboxy-2,3-dihydro-5,6-dihydroxyindole + NAD+  (cytosol)
   Evidence: PMID 11744399

64. tyrosinase (2-carboxy-2,3-dihydro-5,6-dihydroxyindole), EC 1.14.18.1
   2 2-carboxy-2,3-dihydro-5,6-dihydroxyindole + O2 => 2 H2O + 2 L-dopachrome  (cytosol)
   Genes: TYR

65. L-Dopachrome Decarboxylation
   H+ + L-dopachrome => CO2 + 5,6-dihydroxyindole  (cytosol)
   Evidence: PMID 23683503

66. Tyrosinase: 5, 6-Dihydroxyindole Oxygen Oxidoreductase, EC 1.14.18.1
   2 5,6-dihydroxyindole + O2 => 2 H2O + 2 indole-5,6-quinone  (cytosol)
   Genes: TYR
   Evidence: PMID 24548101

67. 5,6-dihydroxyindole-2-carboxylate to eumelanin conversion
   5,6-dihydroxyindole-2-carboxylate + O2 + indole-5,6-quinone => H2O + eumelanin  (cytosol)

68. Phenylacetaldehyde:NAD+ oxidoreductase, EC 1.2.1.5, 1.2.1.39
   H2O + NAD+ + phenylacetaldehyde => 2 H+ + NADH + phenylacetate  (mitochondria)
   Genes: ALDH3B1 or ALDH3A1 or ALDH3B2
   Evidence: PMID 15230339

69. Aldehyde:NADP+ oxidoreductase, EC 1.2.1.5
   2 H+ + NADPH + phenylacetate <=> H2O + NADP+ + phenylacetaldehyde  (mitochondria)
   Genes: ALDH3B1 or ALDH3A1 or ALDH3B2
   Evidence: PMID 17379813, 18621017

70. thyroid peroxidase (iodine), EC 1.11.1.8
   iodine + tyrosine => 3-iodo-L-tyrosine + H+ + iodide  (cytosol)
   Genes: TPO

71. thyroid peroxidase (3-iodo-L-tyrosine), EC 1.11.1.8
   3-iodo-L-tyrosine + iodine => 3,5-diiodo-L-tyrosine + H+ + iodide  (cytosol)
   Genes: TPO

72. iodide:hydrogen-peroxide oxidoreductase, EC 1.11.1.8
   2 H+ + H2O2 + 2 iodide => 2 H2O + iodine  (cytosol)
   Genes: TPO

73. Leukoaminochrome Autoxidation
   leukoaminochrome + O2 => H2O2 + 2,3-Dihydro-1H-Indole-5,6-Dione  (cytosol)
   Evidence: PMID 22966478

74. Dt-Diaphorase: NADP Quinone Oxireductase, EC 1.6.5.2
   H+ + 2,3-Dihydro-1H-Indole-5,6-Dione + NADPH => leukoaminochrome + NADP+  (cytosol)
   Genes: NQO1
   Evidence: PMID 22966478

75. Dt-Diaphorase: NAD Quinone Oxireductase, EC 1.6.5.2
   H+ + 2,3-Dihydro-1H-Indole-5,6-Dione + NADH => leukoaminochrome + NAD+  (cytosol)
   Genes: NQO1
   Evidence: PMID 22966478

76. aminochrome tautomerisation to 5,6-dihydroxyindole
   2,3-Dihydro-1H-Indole-5,6-Dione => 5,6-dihydroxyindole  (cytosol)
   Evidence: PMID 17395592
   Note: Non-enzymatic rearrangement of aminochrome (dopaminochrome) to 5,6-dihydroxyindole (PMID:17395592); RHEA:70199 is catalysed only by an insect enzyme (Drosophila yellow-h).

77. 2, 3-Dihydro-1H-Indole-5, 6-Dione Glutathione Conjugation, EC 2.5.1.18
   GSH + 2,3-Dihydro-1H-Indole-5,6-Dione <=> 5-S-glutathionyl-aminochrome reduced  (cytosol)
   Genes: GSTM2
   Evidence: PMID 24548101